Organism: Saccharomyces cerevisiae S288C
Source: YMDB

Proteins:
Probable 1-acyl-sn-glycerol-3-phosphate acyltransferase (SLC1, YDL052C, P33333); Glycerol-3-phosphate O-acyltransferase 1 (GPT1, YBL011W, P32784); Glycerol-3-phosphate O-acyltransferase 2 (GPT2, YKR067W, P36148); Lysophospholipid acyltransferase (ALE1, YOR175C, Q08548); CDP-diacylglycerol--glycerol-3-phosphate 3-phosphatidyltransferase (PGS1, YCL004W, P25578); Phosphatidate cytidylyltransferase (CDS1, YBR029C, P38221); Cardiolipin synthase (CRD1, YDL142C, Q07560); Lipase 5 (TGL5, YOR081C, Q12043); Lipase 4 (TGL4, YKR089C, P36165); Phosphatidylglycerophosphatase GEP4, mitochondrial (GEP4, YHR100C, P38812); Taz1p (N1NWI7); Cld1p (N1P9W4); Mitochondrial distribution and morphology protein 35 (MDM35, YKL053C-A, O60200); Mitochondrial distribution and morphology protein 10 (MDM10, YAL010C, P18409); Maintenance of mitochondrial morphology protein 1 (MMM1, YLL006W, P41800); Mitochondrial distribution and morphology protein 34 (MDM34, YGL219C, P53083); Phosphatidate cytidylyltransferase, mitochondrial (TAM41, YGR046W, P53230); Protein UPS1, mitochondrial (UPS1, YLR193C, Q05776); Lysophosphatidic acid:oleoyl-CoA acyltransferase 1 (LOA1, YPR139C, Q06508); Mitochondrial distribution and morphology protein 12 (MDM12, YOL009C, Q92328)

Metabolites:
Coenzyme A; Glycerol 3-phosphate; Pyrophosphate; LPA(16:0/0:0); Cytidine triphosphate; Palmityl-CoA; Dihydroxyacetone phosphate; Cytidine monophosphate; NADPH; NADP; hexadec-2-enoyl-CoA; palmitoyl-CoA; hydron; water; phosphate; PA(16:0/16:1(9Z)); CL(10:0/14:1(9Z)/20:1(13Z)/26:0); 1-MLCL(0:0/10:0/14:1(9Z)/20:1(13Z)); 2-MLCL(16:0/16:0/16:0/0:0); CDP-DG(10:0/14:1(9Z)); CDP-DG(20:1(13Z)/26:0); PA(10:0/14:1(9Z)); PGP(16:0/16:0); PG(16:0/16:0); Glycerone phosphate

Reactions of these enzymes among the pathway's metabolites:
1. PA(10:0/14:1(9Z)) + Hydrogen Ion + Cytidine triphosphate => Pyrophosphate + CDP-DG(10:0/14:1(9Z)); enzyme: Phosphatidate cytidylyltransferase (CDS1), Phosphatidate cytidylyltransferase, mitochondrial (TAM41)
2. CDP-DG(10:0/14:1(9Z)) + Glycerol 3-phosphate => PGP(16:0/16:0) + Hydrogen Ion + Cytidine monophosphate; enzyme: CDP-diacylglycerol--glycerol-3-phosphate 3-phosphatidyltransferase (PGS1)
3. PGP(16:0/16:0) + water => phosphate + PG(16:0/16:0); enzyme: Phosphatidylglycerophosphatase GEP4, mitochondrial (GEP4)
4. PG(16:0/16:0) + CDP-DG(20:1(13Z)/26:0) => Cytidine monophosphate + Hydrogen Ion + CL(10:0/14:1(9Z)/20:1(13Z)/26:0); enzyme: Cardiolipin synthase (CRD1)
5. CL(10:0/14:1(9Z)/20:1(13Z)/26:0) => 1-MLCL(0:0/10:0/14:1(9Z)/20:1(13Z)); enzyme: Cld1p (N1P9W4)
6. 2-MLCL(16:0/16:0/16:0/0:0) => CL(10:0/14:1(9Z)/20:1(13Z)/26:0); enzyme: Taz1p (N1NWI7)

Pathway: Cardiolipin Biosynthesis CL(10:0/14:1(9Z)/20:1(13Z)/26:0) (PW004705)